One subsystem of 1293598.4 (emmamglass/ProbioticsAndWomensHealth), a genome-scale metabolic model of Lacticaseibacillus saniviri JCM 17471 = DSM 24301: 6 reactions and 5 genes.
The model file names no subsystems; reactions are grouped by the subsystem or pathway that their identifiers have in BiGG, VMH, KEGG or MetaCyc, so a group may be only a fragment of its pathway.
The model names genes by KEGG entries, such as lrl:LC705_00653. These are probably homologs, not this organism's own genes.

1. Hydroxymethylpyrimidine Kinase (Phosphorylating), EC 2.7.1.49
   Toxopyrimidine + ATP ⇌ ADP + H+ + 4-Amino-5-phosphomethyl-2-methylpyrimidine  (cytosol)
   Genes: lrl:LC705_00653

2. Hydroxymethylpyrimidine Phosphokinase, EC 2.7.4.7
   4-Amino-5-phosphomethyl-2-methylpyrimidine + ATP ⇌ 4-Amino-2-methyl-5-diphosphomethylpyrimidine + ADP  (cytosol)
   Genes: lrl:LC705_00653

3. Thiamine Pyrophosphokinase, EC 2.7.6.2
   Thiamin + ATP ⇌ AMP + TPP + H+  (cytosol)
   Genes: lrh:LGG_01664

4. Thiamin Diphosphate Phosphohydrolase, EC 3.6.1.15
   H2O + TPP ⇌ Phosphate + H+ + Thiamine phosphate  (cytosol)
   Genes: lrh:LGG_01666 or psuu:Psuf_007680

5. Rxnqt-4191.D, EC 3.1.3.-, 3.1.3.100, 3.1.3.2
   Thiamine phosphate + H2O → Phosphate + H+ + Thiamin  (cytosol)
   Genes: lrh:LGG_01666 or psuu:Psuf_007680

6. ATP:thiamine phosphotransferase, EC 2.7.1.89
   ADP + Thiamine phosphate → ATP + Thiamin  (cytosol)
   Genes: pct:PC1_2489

Genes: lrl:LC705_00653, lrh:LGG_01664, lrh:LGG_01666, psuu:Psuf_007680, pct:PC1_2489

Subsystem: Thiamine metabolism